A KEGG organism pathway
Organism: Psychroserpens ponticola (Prokaryotes > Bacteria > Bacteroidota > Psychroserpens)
Genes are placed on KEGG's reference pathway by orthology. The organism may not use every step.

## Reaction sequence 1
1) ADP => dADP. dADP + Thioredoxin disulfide + H2O <=> Thioredoxin + ADP (R02017, EC 1.17.4.1). Catalysed by ribonucleoside-diphosphate reductase alpha chain: MUN68_000375; ribonucleoside-diphosphate reductase beta chain: MUN68_000380.
2) dADP <=> dATP. ATP + dADP <=> ADP + dATP (R01137, EC 2.7.4.6). Catalysed by nucleoside-diphosphate kinase: MUN68_011690.
3) New starting compound: GDP => dGDP. dGDP + Thioredoxin disulfide + H2O <=> GDP + Thioredoxin (R02019, EC 1.17.4.1). Catalysed by ribonucleoside-diphosphate reductase alpha chain: MUN68_000375; ribonucleoside-diphosphate reductase beta chain: MUN68_000380.
4) dGDP <=> dGTP. ATP + dGDP <=> ADP + dGTP (R01857, EC 2.7.4.6). Catalysed by nucleoside-diphosphate kinase: MUN68_011690.
5) New starting compound: CDP => dCDP. dCDP + Thioredoxin disulfide + H2O <=> Thioredoxin + CDP (R02024, EC 1.17.4.1). Catalysed by ribonucleoside-diphosphate reductase alpha chain: MUN68_000375; ribonucleoside-diphosphate reductase beta chain: MUN68_000380.
6) dCDP <=> dCTP. ATP + dCDP <=> ADP + dCTP (R02326, EC 2.7.4.6). Catalysed by nucleoside-diphosphate kinase: MUN68_011690.
7) New starting compound: UDP <=> dUDP. dUDP + Thioredoxin disulfide + H2O <=> Thioredoxin + UDP (R02018, EC 1.17.4.1). Catalysed by ribonucleoside-diphosphate reductase alpha chain: MUN68_000375; ribonucleoside-diphosphate reductase beta chain: MUN68_000380.
8) dUDP <=> dUTP. ATP + dUDP <=> ADP + dUTP (R02331, EC 2.7.4.6). Catalysed by nucleoside-diphosphate kinase: MUN68_011690.

## Reaction sequence 2
1) IMP => Xanthosine 5'-phosphate. IMP + NAD+ + H2O <=> Xanthosine 5'-phosphate + NADH + H+ (R01130, EC 1.1.1.205). Catalysed by IMP dehydrogenase: guaB (MUN68_004045).
2) Xanthosine 5'-phosphate => GMP. ATP + Xanthosine 5'-phosphate + Ammonia <=> AMP + Diphosphate + GMP (R01230, EC 6.3.5.2). Catalysed by GMP synthase (glutamine-hydrolysing): guaA (MUN68_003045). Alternatively: ATP + Xanthosine 5'-phosphate + L-Glutamine + H2O <=> AMP + Diphosphate + GMP + L-Glutamate (R01231, EC 6.3.5.2). Catalysed by GMP synthase (glutamine-hydrolysing): guaA.
3) GMP <=> GDP. ATP + GMP <=> ADP + GDP (R00332, EC 2.7.4.8). Catalysed by guanylate kinase: gmk (MUN68_015765).
4) GDP <=> GTP. ATP + GDP <=> ADP + GTP (R00330, EC 2.7.4.6). Catalysed by nucleoside-diphosphate kinase: MUN68_011690.

## Reaction sequence 3
1) UMP <=> UDP. ATP + UMP <=> ADP + UDP (R00158, EC 2.7.4.22). Catalysed by uridylate kinase: pyrH (MUN68_000485).
2) UDP <=> UTP. ATP + UDP <=> ADP + UTP (R00156, EC 2.7.4.6). Catalysed by nucleoside-diphosphate kinase: MUN68_011690.
3) UTP => CTP. ATP + UTP + Ammonia <=> ADP + Orthophosphate + CTP (R00571, EC 6.3.4.2). Catalysed by CTP synthase: MUN68_003065. Alternatively: ATP + UTP + L-Glutamine + H2O <=> ADP + Orthophosphate + CTP + L-Glutamate (R00573, EC 6.3.4.2). Catalysed by CTP synthase: MUN68_003065.
4) CTP <=> CDP. ATP + CDP <=> ADP + CTP (R00570, EC 2.7.4.6). Catalysed by nucleoside-diphosphate kinase: MUN68_011690.

## Reaction sequence 4
1) IMP => N6-(1,2-Dicarboxyethyl)-AMP. GTP + IMP + L-Aspartate <=> GDP + Orthophosphate + N6-(1,2-Dicarboxyethyl)-AMP (R01135, EC 6.3.4.4). Catalysed by adenylosuccinate synthase: MUN68_011795.
2) N6-(1,2-Dicarboxyethyl)-AMP => AMP. N6-(1,2-Dicarboxyethyl)-AMP <=> Fumarate + AMP (R01083, EC 4.3.2.2). Catalysed by adenylosuccinate lyase: purB (MUN68_011045).
3) AMP <=> ADP. ATP + AMP <=> 2 ADP (R00127, EC 2.7.4.3). Catalysed by adenylate kinase: MUN68_012995.
4) ADP <=> ATP. ATP + NDP <=> ADP + Nucleoside triphosphate (R00331, EC 2.7.4.6). Catalysed by nucleoside-diphosphate kinase: MUN68_011690.

## Reaction sequence 5
1) GMP => Guanosine. GMP + H2O <=> Guanosine + Orthophosphate (R01227, EC 3.1.3.5). Catalysed by 5'-nucleotidase: MUN68_010615; 5'/3'-nucleotidase: surE (MUN68_014020).
2) Guanosine <=> Guanine. Guanosine + Orthophosphate <=> Guanine + alpha-D-Ribose 1-phosphate (R02147, EC 2.4.2.1). Catalysed by purine-nucleoside phosphorylase: MUN68_014225; purine-nucleoside phosphorylase: deoD (MUN68_010425).
3) Guanine => Xanthine. Guanine + H2O <=> Xanthine + Ammonia (R01676, EC 3.5.4.3). Catalysed by guanine deaminase: MUN68_014150.
4) Xanthine => Urate. Xanthine + NAD+ + H2O <=> Urate + NADH + H+ (R02103, EC 1.17.1.4). Catalysed by xanthine dehydrogenase small subunit: MUN68_014155; xanthine dehydrogenase large subunit: MUN68_014160.

## Reaction sequence 6 (genes listed for only part of it)
1) UDP <=> dUDP. Reaction R02018 (MUN68_000375, MUN68_000380), as in step 7 of reaction sequence 1.
2) dUDP <=> dUTP. Reaction R02331 (MUN68_011690), as in step 8 of reaction sequence 1.
3) dUTP => dUMP. dUTP + H2O <=> dUMP + Diphosphate (R02100, EC 3.6.1.23). Catalysed by dUTP diphosphatase: dut (MUN68_016305).
4) dUMP => dTMP. dUMP + 5,10-Methylenetetrahydrofolate <=> Dihydrofolate + dTMP (R02101, EC 2.1.1.45). Catalysed by thymidylate synthase: MUN68_001150.
5) dTMP => dTDP. Reaction R02094. No gene is listed for this step.
6) dTDP <=> dTTP. ATP + dTDP <=> ADP + dTTP (R02093, EC 2.7.4.6). Catalysed by nucleoside-diphosphate kinase: MUN68_011690.

## Reaction sequence 7 (genes listed for only part of it)
1) AMP => IMP. Reaction R00181. No gene is listed for this step.
2) IMP => Inosine. IMP + H2O <=> Inosine + Orthophosphate (R01126, EC 3.1.3.5). Catalysed by 5'-nucleotidase: MUN68_010615; 5'/3'-nucleotidase: surE.
3) From the substrate of step 1: AMP => Adenosine. AMP + H2O <=> Adenosine + Orthophosphate (R00183, EC 3.1.3.5). Catalysed by 5'-nucleotidase: MUN68_010615; 5'/3'-nucleotidase: surE.
4) Adenosine => Inosine. Reaction R01560. No gene is listed for this step.
5) Inosine <=> Hypoxanthine. Inosine + Orthophosphate <=> Hypoxanthine + alpha-D-Ribose 1-phosphate (R01863, EC 2.4.2.1). Catalysed by purine-nucleoside phosphorylase: MUN68_014225; purine-nucleoside phosphorylase: deoD.
6) Hypoxanthine => Xanthine. Hypoxanthine + NAD+ + H2O <=> Xanthine + NADH + H+ (R01768, EC 1.17.1.4). Catalysed by xanthine dehydrogenase small subunit: MUN68_014155; xanthine dehydrogenase large subunit: MUN68_014160.
7) Xanthine => Urate. Reaction R02103 (MUN68_014155, MUN68_014160), as in step 4 of reaction sequence 5.

## Further reactions
- Adenine => Hypoxanthine. Adenine + H2O <=> Hypoxanthine + Ammonia (R01244, EC 3.5.4.2). Catalysed by adenine deaminase: ade (MUN68_010175).
- dGTP => Deoxyguanosine. dGTP + H2O <=> Deoxyguanosine + Triphosphate (R01856, EC 3.1.5.1). Catalysed by dGTPase: MUN68_000325.
- dGMP => Deoxyguanosine. dGMP + H2O <=> Deoxyguanosine + Orthophosphate (R01968, EC 3.1.3.5). Catalysed by 5'-nucleotidase: MUN68_010615; 5'/3'-nucleotidase: surE.
- Deoxyguanosine <=> Guanine. Deoxyguanosine + Orthophosphate <=> Guanine + 2-Deoxy-D-ribose 1-phosphate (R01969, EC 2.4.2.1). Catalysed by purine-nucleoside phosphorylase: MUN68_014225; purine-nucleoside phosphorylase: deoD.
- dGMP <=> dGDP. ATP + dGMP <=> ADP + dGDP (R02090, EC 2.7.4.8). Catalysed by guanylate kinase: gmk.
- Cytosine => Uracil. Cytosine + H2O <=> Uracil + Ammonia (R00974, EC 3.5.4.1). Catalysed by cytosine/creatinine deaminase: MUN68_015525.
- Uracil => UMP. UMP + Diphosphate <=> Uracil + 5-Phospho-alpha-D-ribose 1-diphosphate (R00966, EC 2.4.2.9). Catalysed by uracil phosphoribosyltransferase: upp (MUN68_016395); pyrimidine operon attenuation protein / uracil phosphoribosyltransferase: MUN68_004625, pyrR (MUN68_006055).
- UMP => Uridine. UMP + H2O <=> Uridine + Orthophosphate (R00963, EC 3.1.3.5). Catalysed by 5'-nucleotidase: MUN68_010615; 5'/3'-nucleotidase: surE.
- Uridine => UMP. ATP + Uridine <=> ADP + UMP (R00964, EC 2.7.1.48). Catalysed by uridine kinase: udk (MUN68_003610).
- Uridine => UMP. GTP + Uridine <=> GDP + UMP (R00968, EC 2.7.1.48). Catalysed by uridine kinase: udk.
- Uridine <=> Uracil. Uridine + Orthophosphate <=> Uracil + alpha-D-Ribose 1-phosphate (R01876, EC 2.4.2.2, 2.4.2.3). Catalysed by pyrimidine-nucleoside phosphorylase: MUN68_010440; uridine phosphorylase: MUN68_007045.
- CMP => Cytidine. CMP + H2O <=> Cytidine + Orthophosphate (R00511, EC 3.1.3.5). Catalysed by 5'-nucleotidase: MUN68_010615; 5'/3'-nucleotidase: surE.
- Cytidine => CMP. ATP + Cytidine <=> ADP + CMP (R00513, EC 2.7.1.48). Catalysed by uridine kinase: udk.
- CMP <=> CDP. ATP + CMP <=> ADP + CDP (R00512, EC 2.7.4.25). Catalysed by CMP/dCMP kinase: cmk (MUN68_006040).
- Cytidine => CMP. GTP + Cytidine <=> GDP + CMP (R00517, EC 2.7.1.48). Catalysed by uridine kinase: udk.
- Cytidine => Uridine. Cytidine + H2O <=> Uridine + Ammonia (R01878, EC 3.5.4.5). Catalysed by cytidine deaminase: cdd (MUN68_013145).
- Cytidine <=> Cytosine. Cytidine + Orthophosphate <=> Cytosine + alpha-D-Ribose 1-phosphate (R02296, EC 2.4.2.2). Catalysed by pyrimidine-nucleoside phosphorylase: MUN68_010440.
- dCMP => dUMP. dCMP + H2O <=> dUMP + Ammonia (R01663, EC 3.5.4.12). Catalysed by dCMP deaminase: MUN68_000420.
- dUMP => Deoxyuridine. dUMP + H2O <=> Deoxyuridine + Orthophosphate (R02102, EC 3.1.3.5). Catalysed by 5'-nucleotidase: MUN68_010615; 5'/3'-nucleotidase: surE.
- Deoxyuridine => dUMP. ATP + Deoxyuridine <=> ADP + dUMP (R02099, EC 2.7.1.21). Catalysed by thymidine kinase: MUN68_017160.
- dCMP => Deoxycytidine. dCMP + H2O <=> Deoxycytidine + Orthophosphate (R01664, EC 3.1.3.5). Catalysed by 5'-nucleotidase: MUN68_010615; 5'/3'-nucleotidase: surE.
- Deoxycytidine => dCMP. ATP + Deoxycytidine <=> ADP + dCMP (R01666, EC 2.7.1.74). Catalysed by deoxyadenosine/deoxycytidine kinase: MUN68_001215.
- dCMP <=> dCDP. ATP + dCMP <=> ADP + dCDP (R01665, EC 2.7.4.25). Catalysed by CMP/dCMP kinase: cmk.
- Deoxycytidine => Deoxyuridine. Deoxycytidine + H2O <=> Deoxyuridine + Ammonia (R02485, EC 3.5.4.5). Catalysed by cytidine deaminase: cdd.
- dTMP => Thymidine. dTMP + H2O <=> Thymidine + Orthophosphate (R01569, EC 3.1.3.5). Catalysed by 5'-nucleotidase: MUN68_010615; 5'/3'-nucleotidase: surE.
- Thymidine => dTMP. ATP + Thymidine <=> ADP + dTMP (R01567, EC 2.7.1.21). Catalysed by thymidine kinase: MUN68_017160.
- Thymidine <=> Thymine. Thymidine + Orthophosphate <=> Thymine + 2-Deoxy-D-ribose 1-phosphate (R01570, EC 2.4.2.2). Catalysed by pyrimidine-nucleoside phosphorylase: MUN68_010440.
- dTTP => dTMP. dTTP + H2O <=> dTMP + Diphosphate (R11323, EC 3.6.1.-). Catalysed by nucleoside triphosphate pyrophosphatase: MUN68_004895.
- Adenosine <=> Adenine. Adenosine + Orthophosphate <=> Adenine + alpha-D-Ribose 1-phosphate (R01561, EC 2.4.2.1). Catalysed by purine-nucleoside phosphorylase: MUN68_014225; purine-nucleoside phosphorylase: deoD.
- Xanthosine 5'-phosphate => Xanthosine. Xanthosine 5'-phosphate + H2O <=> Xanthosine + Orthophosphate (R02719, EC 3.1.3.5). Catalysed by 5'-nucleotidase: MUN68_010615; 5'/3'-nucleotidase: surE.
- Xanthosine <=> Xanthine. Xanthosine + Orthophosphate <=> Xanthine + alpha-D-Ribose 1-phosphate (R02297, EC 2.4.2.1). Catalysed by purine-nucleoside phosphorylase: MUN68_014225; purine-nucleoside phosphorylase: deoD.
- UTP => UMP. UTP + H2O <=> UMP + Diphosphate (R00662, EC 3.6.1.-). Catalysed by nucleoside triphosphate pyrophosphatase: MUN68_004895.
- CTP => CMP. CTP + H2O <=> CMP + Diphosphate (R00515, EC 3.6.1.-). Catalysed by nucleoside triphosphate pyrophosphatase: MUN68_004895.
- XTP => Xanthosine 5'-phosphate. XTP + H2O <=> Xanthosine 5'-phosphate + Diphosphate (R02720, EC 3.6.1.66). Catalysed by XTP/dITP diphosphohydrolase: MUN68_005640.
- dIDP <=> dITP. ATP + dIDP <=> ADP + dITP (R03530, EC 2.7.4.6). Catalysed by nucleoside-diphosphate kinase: MUN68_011690.
- dITP => 2'-Deoxyinosine 5'-phosphate. dITP + H2O <=> 2'-Deoxyinosine 5'-phosphate + Diphosphate (R03531, EC 3.6.1.66). Catalysed by XTP/dITP diphosphohydrolase: MUN68_005640.
- 2'-Deoxyinosine 5'-phosphate => Deoxyinosine. 2'-Deoxyinosine 5'-phosphate + H2O <=> Deoxyinosine + Orthophosphate (R12958, EC 3.1.3.5). Catalysed by 5'-nucleotidase: MUN68_010615; 5'/3'-nucleotidase: surE.
- Deoxyinosine <=> Hypoxanthine. Deoxyinosine + Orthophosphate <=> Hypoxanthine + 2-Deoxy-D-ribose 1-phosphate (R02748, EC 2.4.2.1). Catalysed by purine-nucleoside phosphorylase: MUN68_014225; purine-nucleoside phosphorylase: deoD.
- IDP <=> ITP. ATP + IDP <=> ADP + ITP (R00722, EC 2.7.4.6). Catalysed by nucleoside-diphosphate kinase: MUN68_011690.
- dAMP <=> dADP. ATP + dAMP <=> ADP + dADP (R01547, EC 2.7.4.3). Catalysed by adenylate kinase: MUN68_012995.
- dAMP => Deoxyadenosine. dAMP + H2O <=> Deoxyadenosine + Orthophosphate (R02088, EC 3.1.3.5). Catalysed by 5'-nucleotidase: MUN68_010615; 5'/3'-nucleotidase: surE.
- Deoxyadenosine => dAMP. ATP + Deoxyadenosine <=> ADP + dAMP (R02089, EC 2.7.1.76). Catalysed by deoxyadenosine/deoxycytidine kinase: MUN68_001215.
- Deoxyadenosine <=> Adenine. Deoxyadenosine + Orthophosphate <=> Adenine + 2-Deoxy-D-ribose 1-phosphate (R02557, EC 2.4.2.1). Catalysed by purine-nucleoside phosphorylase: MUN68_014225; purine-nucleoside phosphorylase: deoD.

This pathway is Nucleotide metabolism - Psychroserpens ponticola.
KEGG pathway ppon01232
Class: Pathway map

## Modules complete in this genome
- Adenine ribonucleotide biosynthesis, IMP => ADP,ATP (M00049)
- Guanine ribonucleotide biosynthesis, IMP => GDP,GTP (M00050)
- Pyrimidine ribonucleotide biosynthesis, UMP => UDP/UTP,CDP/CTP (M00052)
- Deoxyribonucleotide biosynthesis, ADP/GDP/CDP/UDP => dATP/dGTP/dCTP/dUTP (M00053)
- Guanine ribonucleotide degradation, GMP => Urate (M00959)
